1341656.4 (emmamglass/Bacterial_Pathogens_GENRE_Database): Aminobenzoate degradation
Organism: Francisella tularensis subsp. tularensis str. SCHU S4 substr. NR-28534
5 reactions and 6 genes.
The model file names no subsystems; reactions are grouped by the subsystem or pathway that their identifiers have in BiGG, VMH, KEGG or MetaCyc, so a group may be only a fragment of its pathway.
The model names genes by KEGG entries, such as lagg:B0E33_10030. These are probably homologs, not this organism's own genes.

reaction | equation | compartment | EC | gene rule | PMID
rxn03869_c: Acylamide aminohydrolase | Benzamide + H2O -> Benzoate + NH3 | cytosol | 3.5.1.4 | lagg:B0E33_10030 or vei:Veis_0353 | -
rxn03969_c: vanillin:NAD oxidoreductase | Vanillin + H2O + NAD <-> NADH + 2 H+ + Vanillate | cytosol | 1.2.1.67 | phr:C6569_00880 or pstg:E8M01_18255 | -
rxn03586_c: vanillate:oxygen oxidoreductase (demethylating) | Vanillate + NADH + O2 + H+ -> Protocatechuate + H2O + NAD + Formaldehyde | cytosol | 1.14.13.82 | scl:sce6968 | -
rxn31962_c: nitrosobenzene:NADP+ oxidoreductase | Nitrobenzol + NADPH + H+ <-> Nitrosobenzene + H2O + NADP | cytosol | 1.7.1.- | ag:AAK26512 | -
rxn32220_c: hydroxylaminobenzene:NADP+ oxidoreductase | NADPH + H+ + Nitrosobenzene <-> N-Hydroxyarylamine + NADP | cytosol | 1.7.1.- | ag:AAK26512 | -